Gut microbiome atlas model msp_0307: Reactions with no subsystem (part 2 of 3)
Organism: Dorea longicatena 1 (metagenomic species pangenome msp_0307)
480 reactions.

- Hexadecenoyl-ACP + 1-hexadec-9-enoyl-sn-glycerol 3-phosphate → ACP + 1,2-dihexadec-9-enoyl-sn-glycerol 3-phosphate in the cytosol. 1-hexadec-7-enoyl-sn-glycerol 3-phosphate O-acyltransferase (n-C16:1) (EC 2.3.1.51), no gene assigned.
- H2O + 1-hexadec-9-enoyl-sn-glycerol 3-phosphate → H+ + Glycerol-3-phosphate + hexadecenoate in the cytosol. Lysophospholipase L1 (2-acylglycerophosphotidate, n-C16:1) (periplasm) (EC 3.1.1.5), no gene assigned.
- Glycerol-3-phosphate + Octadecanoyl-ACP → ACP + 1-octadecanoyl-sn-glycerol 3-phosphate in the cytosol. glycerol-3-phosphate acyltransferase (C18:0) (EC 2.3.1.15), no gene assigned.
- Octadecanoyl-ACP + 1-octadecanoyl-sn-glycerol 3-phosphate → ACP + 1,2-dioctadecanoyl-sn-glycerol 3-phosphate in the cytosol. 1-octadecanoyl-sn-glycerol 3-phosphate O-acyltransferase (n-C18:0) (EC 2.3.1.51), no gene assigned.
- H2O + 1-octadecanoyl-sn-glycerol 3-phosphate → H+ + Glycerol-3-phosphate + ocdca in the cytosol. Lysophospholipase L1 (2-acylglycerophosphotidate, n-C18:0) (periplasm) (EC 3.1.1.5), no gene assigned.
- Glycerol-3-phosphate + Palmitoyl-CoA → CoA + 1-hexadecanoyl-sn-glycerol 3-phosphate in the cytosol. palmitoyl-glycerol-3-phosphate O-acyltransferase (EC 2.3.1.15), no gene assigned.
- Palmitoyl-CoA + 1-hexadecanoyl-sn-glycerol 3-phosphate → CoA + 1,2-dihexadecanoyl-sn-glycerol 3-phosphate in the cytosol. palmitoyl-1-acylglycerol-3-phosphate O-acyltransferase (EC 2.3.1.51), no gene assigned.
- Glycerol-3-phosphate + fa11coa → CoA + 1-isoheptadecanoyl-sn-glycerol 3-phosphate in the cytosol. isoheptadecanoyl-glycerol-3-phosphate O-acyltransferase (EC 2.3.1.15), no gene assigned.
- fa11coa + 1-isoheptadecanoyl-sn-glycerol 3-phosphate → CoA + 1,2-diisoheptadecanoyl-sn-glycerol 3-phosphate in the cytosol. isoheptadecanoyl-1-acylglycerol-3-phosphate O-acyltransferase (EC 2.3.1.51), no gene assigned.
- Glycerol-3-phosphate + fa12coa → CoA + 1-anteisoheptadecanoyl-sn-glycerol 3-phosphate in the cytosol. anteisoheptadecanoyl-glycerol-3-phosphate O-acyltransferase (EC 2.3.1.15), no gene assigned.
- fa12coa + 1-anteisoheptadecanoyl-sn-glycerol 3-phosphate → CoA + 1,2-dianteisoheptadecanoyl-sn-glycerol 3-phosphate in the cytosol. anteisoheptadecanoyl-1-acylglycerol-3-phosphate O-acyltransferase (EC 2.3.1.51), no gene assigned.
- Glycerol-3-phosphate + fa1coa → CoA + 1-isotetradecanoyl-sn-glycerol 3-phosphate in the cytosol. isotetradecanoyl-glycerol-3-phosphate O-acyltransferase (EC 2.3.1.15), no gene assigned.
- fa1coa + 1-isotetradecanoyl-sn-glycerol 3-phosphate → CoA + 1,2-diisotetradecanoyl-sn-glycerol 3-phosphate in the cytosol. isotetradecanoyl-1-acylglycerol-3-phosphate O-acyltransferase (EC 2.3.1.51), no gene assigned.
- Glycerol-3-phosphate + fa3coa → CoA + 1-isopentadecanoyl-sn-glycerol 3-phosphate in the cytosol. isopentadecanoyl-glycerol-3-phosphate O-acyltransferase (EC 2.3.1.15), no gene assigned.
- fa3coa + 1-isopentadecanoyl-sn-glycerol 3-phosphate → CoA + 1,2-diisopentadecanoyl-sn-glycerol 3-phosphate in the cytosol. isopentadecanoyl-1-acylglycerol-3-phosphate O-acyltransferase (EC 2.3.1.51), no gene assigned.
- Glycerol-3-phosphate + fa4coa → CoA + 1-anteisopentadecanoyl-sn-glycerol 3-phosphate in the cytosol. anteisopentadecanoyl-glycerol-3-phosphate O-acyltransferase (EC 2.3.1.15), no gene assigned.
- fa4coa + 1-anteisopentadecanoyl-sn-glycerol 3-phosphate → CoA + 1,2-dianteisopentadecanoyl-sn-glycerol 3-phosphate in the cytosol. anteisopentadecanoyl-1-acylglycerol-3-phosphate O-acyltransferase (EC 2.3.1.51), no gene assigned.
- Glycerol-3-phosphate + fa6coa → CoA + 1-isohexadecanoyl-sn-glycerol 3-phosphate in the cytosol. isohexadecanoyl-glycerol-3-phosphate O-acyltransferase (EC 2.3.1.15), no gene assigned.
- fa6coa + 1-isohexadecanoyl-sn-glycerol 3-phosphate → CoA + 1,2-diisohexadecanoyl-sn-glycerol 3-phosphate in the cytosol. isohexadecanoyl-1-acylglycerol-3-phosphate O-acyltransferase (EC 2.3.1.51), no gene assigned.
- ATP + CoA + H+ + ocdca → PPi + AMP + strcoa in the cytosol. fatty-acid-CoA ligase (octadecanoate transport via vectoral Co-A coupling) (EC 6.2.1.3), no gene assigned.
- strcoa + 1-octadecanoyl-sn-glycerol 3-phosphate → CoA + 1,2-dioctadecanoyl-sn-glycerol 3-phosphate in the cytosol. stearoyl-1-acylglycerol-3-phosphate O-acyltransferase (EC 2.3.1.51), no gene assigned.
- ATP + CoA + H+ + hexadecenoate → PPi + AMP + Hexadecenoyl-CoA in the cytosol. fatty-acid-CoA ligase (hexadecenoate transport via vectoral Co-A coupling) (EC 6.2.1.3), no gene assigned.
- Myristoyl-CoA + 1-tetradecanoyl-sn-glycerol 3-phosphate → CoA + 1,2-ditetradecanoyl-sn-glycerol 3-phosphate in the cytosol. myristoyl-1-acylglycerol-3-phosphate O-acyltransferase (EC 2.3.1.51), no gene assigned.
- ATP + CoA + H+ + octadecenoate → PPi + AMP + Octadecenoyl-CoA in the cytosol. fatty-acid-CoA ligase (octadecenoate transport via vectoral Co-A coupling) (EC 6.2.1.3), no gene assigned.
- H2O + 1-tetradec-7-enoyl-sn-glycerol 3-phosphate → H+ + Glycerol-3-phosphate + tetradecenoate in the cytosol. Lysophospholipase L1 (2-acylglycerophosphotidate, n-C14:1) (periplasm) (EC 3.1.1.5), no gene assigned.
- ATP + CoA + H+ + tetradecenoate → PPi + AMP + Tetradecenoyl-CoA in the cytosol. fatty-acid-CoA ligase (tetradecenoate transport via vectoral Co-A coupling) (EC 6.2.1.3), no gene assigned.
- Dodecanoyl-ACP + 1-dodecanoyl-sn-glycerol 3-phosphate → ACP + 1,2-didodecanoyl-sn-glycerol 3-phosphate in the cytosol. 1-tetradecanoyl-sn-glycerol 3-phosphate O-acyltransferase (n-C12:0) (EC 2.3.1.51), no gene assigned.
- H2O + 1-dodecanoyl-sn-glycerol 3-phosphate → H+ + Glycerol-3-phosphate + ddca in the cytosol. Lysophospholipase L1 (2-acylglycerophosphotidate, n-C12:0) (periplasm) (EC 3.1.1.5), no gene assigned.
- ATP + CoA + H+ + ddca → PPi + AMP + Lauroyl-CoA in the cytosol. fatty-acid-CoA ligase (dodecanoate transport via vectoral Co-A coupling) (EC 6.2.1.3), no gene assigned.
- H2O + Glycerone-phosphate → Phosphate + H+ + Glycerone in the cytosol. Glycerone phosphate phosphohydrolase (alkaline optimum) (EC 3.1.3.1), no gene assigned.
- 2 S + Dethiobiotin → BIOT + H2S in the cytosol. Dethiobiotin:sulfur sulfurtransferase (EC 2.8.1.6), no gene assigned.
- ATP + H+ + BIOT + Apo-[acetyl-CoA carboxylase] → PPi + AMP + Holo-[acetyl-CoA carboxylase] in the cytosol. Biotin:apo-[acetyl-CoA:carbondioxide ligase (ADP-forming)] ligase (EC 6.3.4.15), no gene assigned.
- 2 S-Adenosyl-L-methionine + 2 H2S + Protein N6-(octanoyl)lysine → 2 L-Methionine + 2 5'-Deoxyadenosine + Protein N6-(lipoyl)lysine in the cytosol. protein N6-(octanoyl)lysine:sulfur sulfurtransferase (EC 2.8.1.8), no gene assigned.
- S-Adenosyl-L-methionine + Dihydroflavodoxin + [Formate C-acetyltransferase]-glycine ⇌ L-Methionine + 5'-Deoxyadenosine + Flavodoxin semiquinone + [Formate C-acetyltransferase]-glycin-2-yl radical in the cytosol. Formate acetyltransferase-glycine (EC 1.97.1.4), no gene assigned.
- H2O + sn-glycero-3-Phospho-1-inositol → Glycerol-3-phosphate + L-Inositol in the cytosol. sn-Glycero-3-phospho-1-inositol glycerophosphohydrolase (EC 3.1.4.44, 3.1.4.46), no gene assigned.
- 5-10-Methylenetetrahydrofolate + FADH2 ⇌ FAD + 5-Methyltetrahydrofolate in the cytosol. 5-Methyltetrahyfrofolate:(acceptor) oxidoreductase (EC 1.5.1.20, 1.7.99.5), no gene assigned.
- H2O + Arylsulfate → Sulfate + H+ + Phenol in the cytosol. Phenol sulfate sulfohydrolase (EC 3.1.6.1), no gene assigned.
- H2O + ATP + GTP + Sulfate → Phosphate + PPi + GDP + APS in the cytosol. Sulfate adenyltransferase (EC 2.7.7.4), no gene assigned.
- H2O + S-Ribosylhomocysteine → D-Ribose + Homocysteine in the cytosol. S-(5-deoxy-D-ribos-5-yl)-L-homocysteine homocysteine-lyase (EC 4.4.1.21), no gene assigned.
- H2O + Nebularine ⇌ D-Ribose + Purine in the cytosol. N-D-ribosylpurine ribohydrolase (EC 3.2.2.1), no gene assigned.
- Phosphate + H+ + Nebularine ⇌ Purine + Ribose 1-phosphate in the cytosol. Purine nucleoside:orthophosphate ribosyltransferase (EC 2.4.2.1), no gene assigned.
- Citrate ⇌ Isocitrate in the cytosol. citrate hydro-lyase (EC 4.2.1.3), no gene assigned.
- H2O + Lactose-6-phosphate → Phosphate + H+ + LACT in the cytosol. Lactose 6-phosphate galactohydrolase (EC 3.2.1.23), no gene assigned.
- H2O + LACT → D-Glucose + Galactose in the cytosol. Lactose galactohydrolase (EC 3.2.1.108, 3.2.1.23), no gene assigned.
- beta D-Galactose ⇌ Galactose in the cytosol. aldose-1-epimerase (EC 5.1.3.3), no gene assigned.
- NADH + H+ + 2-Butenoate → NAD + Butyrate in the cytosol. butanoate:NAD+ delta2-oxidoreductase (EC 1.3.1.31), no gene assigned.
- NAD + Dihydrolipoamide ⇌ NADH + H+ + Lipoamide in the cytosol. Dihydrolipoamide:NAD+ oxidoreductase (EC 1.8.1.4), no gene assigned.
- H2O + O2 + Pyridoxal → 2 H+ + O2- + 4-Pyridoxate in the cytosol. Pyridoxal:oxygen 4-oxidoreductase (EC 1.2.3.1, 1.2.3.8), no gene assigned.
- H2O + Brachiose → 2 D-Glucose in the cytosol. Isomaltose 6-alpha-D-glucanohydrolase (EC 3.2.1.10), no gene assigned.
- NADH + H+ + 3-Oxo-2-methylpropanoate → NAD + 3-Hydroxyisobutyrate in the cytosol. 3-Hydroxy-2-methylpropanoate:NAD+ oxidoreductase (EC 1.1.1.31, 1.1.1.35), no gene assigned.
- H2O + Pyrimidine 5'-nucleotide → 3 H+ + ribose-5-phosphate + Pyrimidine in the cytosol. Pyrimidine-5'-nucleotide phosphoribo(deoxyribo)hydrolase (EC 3.2.2.10), no gene assigned.
- Glutaryl-CoA + Dihydrolipoamide ⇌ CoA + S-Glutaryldihydrolipoamide in the cytosol. Glutaryl-CoA:dihydrolipoamide S-succinyltransferase (EC 2.3.1.61), no gene assigned.
- H2O + 3-Lysolecithin → Carboxylic acid + H+ + Glycerophosphocholine in the cytosol. 2-Acyl-sn-glycero-3-phosphocholine acylhydrolase (EC 3.1.1.5), no gene assigned.
- H2O + Oleate → (R)-10-Hydroxystearate in the cytosol. (R)-10-Hydroxystearate 10-hydro-lyase (EC 4.2.1.53), no gene assigned.
- H2O + D-O-Phosphoserine → Phosphate + H+ + D-Serine in the cytosol. D-O-Phosphoserine phosphohydrolase (EC 3.1.3.3), no gene assigned.
- H2O + NAD + 2-Propyn-1-al → NADH + 2 H+ + Propynoate in the cytosol. 2-Propyn-1-al:NAD+ oxidoreductase (EC 1.2.1.3), no gene assigned.
- dTDPglucose ⇌ dTDP-galactose in the cytosol. dTDPglucose 4-epimerase (EC 5.1.3.2), no gene assigned.
- 2-Oxo-3-hydroxyisovalerate → ALCTT in the cytosol. 2-Acetolactate methylmutase (EC 5.4.99.3, 1.1.1.86), no gene assigned.
- H2O + 3'-Ribonucleotide → Phosphate + H+ + Ribonucleoside in the cytosol. 3'-Ribonucleotide phosphohydrolase (EC 3.1.3.6), no gene assigned.
- (2R,3S)-2,3-Dimethylmalate ⇌ H2O + Dimethylmaleic acid in the cytosol. (2R,3S)-2,3-dimethylmalate hydro-lyase (dimethylmaleate-forming) (EC 4.2.1.85), no gene assigned.
- Dihydrolipoamide + 2-Methylbutyryl-CoA ⇌ CoA + S-(2-Methylbutanoyl)-dihydrolipoamide in the cytosol. (S)-2-methylbutanoyl-CoA:enzyme N6-(dihydrolipoyl)lysine (EC 2.3.1.168), no gene assigned.
- H2O + 2',3'-Cyclic nucleotide → Nucleoside 3'-phosphate in the cytosol. Nucleoside-2',3'-cyclic-phosphate 3'-nucleotidohydrolase (EC 3.1.4.16), no gene assigned.
- H2O + Galactosylglycerol → Glycerol + Galactose in the cytosol. Galactosylglycerol galactohydrolase (EC 3.2.1.23), no gene assigned.
- NAD + (S,S)-2,3-Butanediol ⇌ NADH + H+ + (S)-Acetoin in the cytosol. (S,S)-Butane-2,3-diol:NAD+ oxidoreductase (EC 1.1.1.76), no gene assigned.
- H2O + O2 + 3-Oxo-2-methylpropanoate → 2 H+ + O2- + Methylmalonate in the cytosol. (S)-Methylmalonate semialdehyde:oxygen oxidoreductase (EC 1.2.3.1), no gene assigned.
- H2O + Digalactosylceramide → Galactose + Cerebroside in the cytosol. Digalactosylceramide galactohydrolase (EC 3.2.1.22), no gene assigned.
- Dihydrolipoamide + Isovaleryl-CoA ⇌ CoA + S-(3-Methylbutanoyl)-dihydrolipoamide in the cytosol. 3-methylbutanoyl-CoA:enzyme N6-(dihydrolipoyl)lysine (EC 2.3.1.168), no gene assigned.
- H2O + N-Acetylmuramoyl-Ala ⇌ L-Alanine + N-Acetyl-D-muramoate in the cytosol. N-Acetylmuramoyl-Ala amidohydrolase (EC 3.5.1.28), no gene assigned.
- H2O + N-Acetylmuramoyl-Ala ⇌ L-Alanine + N-Acetylmuramate in the cytosol. N-Acetylmuramoyl-Ala amidohydrolase (EC 3.5.1.28), no gene assigned.
- H2O + Globoside → N-Acetyl-D-chondrosamine + Trihexosylceramide in the cytosol. Trihexosylceramide N-acetylhexosaminohydrolase (EC 3.2.1.52), no gene assigned.
- 3-Phospho-D-erythronate ⇌ H2O + Phosphoenol-4-deoxy-3-tetrulosonate in the cytosol. 3-Phospho-D-erythronate hydro-lyase (EC 4.2.1.11), no gene assigned.
- H2O + 1-Alkenylglycerophosphocholine → H+ + Glycerophosphocholine + Alkenate in the cytosol. 1-(1-Alkenyl)-sn-glycero-3-phosphocholine acylhydrolase (EC 3.1.1.5), no gene assigned.
- UDP-galactose + N-Acetyllactosamine ⇌ UDP + alpha-D-Galactosyl-1,3-beta-D-galactosyl-1,4-N-acetyl-D-glucosamine in the cytosol. UDPgalactose:beta-D-galactosyl-1,4-N-acetyl-D-glucosamine (EC 2.4.1.87), no gene assigned.
- UDP-galactose + beta-D-Galactosyl-beta-1,4-N-acetyl-D-glucosaminylglycopeptide ⇌ UDP + alpha-D-Galactosyl-1,3-D-galactosylbeta-1,4-N-acetyglucosaminyl- glycopeptide in the cytosol. UDPgalactose:beta-D-galactosyl-beta-1,4-N-acetyl-D-glucosaminyl- (EC 2.4.1.87), no gene assigned.
- H2O + ATP + Selenomethionine ⇌ Phosphate + PPi + Se-Adenosylselenomethionine in the cytosol. ATP:L-methione S-adenosyltransferase (EC 2.5.1.6), no gene assigned.
- NADPH + H+ + GDP-4-oxo-L-rhamnose → NADP + GDP-L-rhamnose in the cytosol. dTDP-6-deoxy-L-mannose:NADP+ 4-oxidoreductase (EC 1.1.1.133), no gene assigned.
- NAD + 5beta-Cholestane-3alpha,7alpha,26-triol ⇌ NADH + H+ + 3alpha,7alpha-Dihydroxy-5beta-cholestan-26-al in the cytosol. rxn03282 (EC 1.1.1.1), no gene assigned.
- H2O + NAD + 3alpha,7alpha-Dihydroxy-5beta-cholestan-26-al → NADH + 2 H+ + 3alpha,7alpha-Dihydroxy-5beta-cholestanate in the cytosol. 3alpha,7alpha-Dihydroxy-5beta-cholestan-26-al:NAD+ oxidoreductase (EC 1.2.1.3), no gene assigned.
- H2O + 5-Hydroxyindoleacetaldehyde → 3 H+ + 5-Hydroxyindoleacetate in the cytosol. 5-Hydroxyindoleacetaldehyde:oxygen oxidoreductase (EC 1.2.3.1), no gene assigned.
- H2O + Se-Adenosylselenohomocysteine ⇌ Adenosine + Selenohomocysteine in the cytosol. Se-Adenosylselenohomocysteine hydrolase (EC 3.3.1.1), no gene assigned.
- 2 H2O + 4 H+ + Bilirubin-bisglucuronoside → 2 Glucuronate + D-Urobilinogen in the cytosol. Bilirubin beta-diglucuronide glucuronosohydrolase (EC 3.2.1.31), no gene assigned.
- 2 H2O + 6 H+ + Bilirubin-bisglucuronoside + Donor ⇌ 2 Glucuronate + D-Urobilinogen + Oxidized donor in the cytosol. Bilirubin beta-diglucuronide glucuronosohydrolase (EC 1.-.-.-, 3.2.1.31), no gene assigned.
- ATP + NH3 + Undecaprenyl-diphospho-N-acetylmuramoyl--N-acetylglucosamine-L-ala-D-glu-meso-2-6-diaminopimeloyl-D-ala-D-ala → ADP + Phosphate + H+ + Undecaprenyl-diphospho-N-acetylmuramoyl-(N-acetylglucosamine)-L-alanyl-D-glutaminyl-meso-2,6-diaminopimeloyl-D-alanyl-D-alanine in the cytosol. Undecaprenyl-diphospho-N-acetylmuramoyl-(N-acetylglucosamine)- (EC 6.3.1.2), no gene assigned.
- H2O + GA1 → Galactose + GA2 in the cytosol. Gal-beta1->3GalNAc-beta1->4Gal-beta1->4Glc-beta1->1'Cer (EC 3.2.1.23), no gene assigned.
- H2O + GA2 → N-Acetyl-D-chondrosamine + LacCer in the cytosol. beta-D-Galactosyl-1,4-beta-D-glucosylceramide (EC 3.2.1.52), no gene assigned.
- H2O + GQ1 → Neu5Ac + GT1b in the cytosol. Acylneuraminyl hydrolase (EC 3.2.1.18), no gene assigned.
- H2O + GT1b → Neu5Ac + GD1b in the cytosol. rxn03467 (EC 3.2.1.18), no gene assigned.
- trans-3-Chloro-2-propene-1-ol → 2 H+ + 3-Chloroallyl aldehyde in the cytosol. rxn03548 (EC 1.1.1.1), no gene assigned.
- H2O + 3-Chloroallyl aldehyde → 3 H+ + cis-3-Chloroacrylic acid in the cytosol. ADPglucose:sn-glycerol-3-phosphate 2-beta-D-glucosyltransferase (EC 1.2.1.3), no gene assigned.
- cis-3-Chloro-2-propene-1-ol → 2 H+ + 3-Chloroallyl aldehyde in the cytosol. rxn03549 (EC 1.1.1.1), no gene assigned.
- Isopentenyldiphosphate + all-trans-Hexaprenyl diphosphate → PPi + all-trans-Heptaprenyl diphosphate in the cytosol. trans-hexaprenyltranstransferase (EC 2.5.1.30), no gene assigned.
- ATP + DKH ⇌ ADP + DKHP in the cytosol. ATP:5-dehydro-2-deoxy-D-gluconate 6-phosphotransferase (EC 2.7.1.92), no gene assigned.
- NADH + 2 O2 + 2 NO → NAD + H+ + 2 Nitrate in the cytosol. nitric oxide, NAD(P)H2:oxygen oxidoreductase (EC 1.14.12.17), no gene assigned.
- NADPH + 2 O2 + 2 NO → NADP + H+ + 2 Nitrate in the cytosol. nitric oxide, NADPH2:oxygen oxidoreductase (EC 1.14.12.17), no gene assigned.
- NADH + H+ + L-Sorbose → NAD + L-Iditol in the cytosol. L-iditol:NAD+ 2-oxidoreductase (EC 1.1.1.14), no gene assigned.
- NADPH + H+ + CoA-disulfide → NADP + 2 CoA in the cytosol. CoA:NADP+ oxidoreductase (EC 1.8.1.14), no gene assigned.
- Isopentenyldiphosphate + all trans Decaprenyl diphosphate → PPi + Bactoprenyl diphosphate in the cytosol. di-trans,poly-cis-decaprenyl-diphosphate:isopentenyl-diphosphate (EC 2.5.1.31), no gene assigned.
- Undecaprenyl-diphospho-N-acetylmuramoyl--N-acetylglucosamine-L-ala-D-glu-meso-2-6-diaminopimeloyl-D-ala-D-ala + two linked disacharide pentapeptide murein units (uncrosslinked, middle of chain) ⇌ Bactoprenyl diphosphate + three linked disacharide pentapeptide murein units (uncrosslinked, middle of chain) in the cytosol. murein polymerizing transglycosylase 2 (three linked units), no gene assigned.
- three linked disacharide pentapeptide murein units (uncrosslinked, middle of chain) ⇌ 2 D-Alanine + three disacharide linked murein units (pentapeptide crosslinked tetrapeptide (A2pm->D-ala) tetrapeptide corsslinked tetrapeptide (A2pm->D-ala)) (middle of chain) in the cytosol. murein crosslinking transpeptidase 1A:(A2pm->D-ala) (periplasm), no gene assigned.
- H2O + two disacharide linked murein units, pentapeptide crosslinked tetrapeptide (A2pm->D-ala) (middle of chain) ⇌ D-Alanine + two disacharide linked murein units, tetrapeptide corsslinked tetrapeptide (A2pm->D-ala) (middle of chain) in the cytosol. murein D,D-carboxypeptidase (murein5px4p) (periplasm) (EC 3.4.16.4), no gene assigned.
- H2O + three disacharide linked murein units (pentapeptide crosslinked tetrapeptide (A2pm->D-ala) tetrapeptide corsslinked tetrapeptide (A2pm->D-ala)) (middle of chain) ⇌ D-Alanine + three disacharide linked murein units (tetrapeptide crosslinked tetrapeptide (A2pm->D-ala) & tetrapeptide corsslinked tetrapeptide (A2pm->D-ala)) (middle of chain) in the cytosol. murein D,D-carboxypeptidase (murein5px4px4p) (periplasm) (EC 3.4.16.4), no gene assigned.
- H2O + two linked disacharide pentapeptide murein units (uncrosslinked, middle of chain) ⇌ D-Alanine + two linked disacharide pentapeptide and tetrapeptide murein units (uncrosslinked, middle of chain) in the cytosol. murein D,D-carboxypeptidase (murein5p5p) (periplasm) (EC 3.4.16.4), no gene assigned.
- H2O + two linked disacharide pentapeptide and tetrapeptide murein units (uncrosslinked, middle of chain) ⇌ D-Alanine + two linked disacharide tetrapeptide murein units (uncrosslinked, middle of chain) in the cytosol. murein D,D-carboxypeptidase (murein5p4p) (periplasm) (EC 3.4.16.4), no gene assigned.
- H2O + two linked disacharide pentapeptide and tripeptide murein units (uncrosslinked, middle of chain) ⇌ D-Alanine + two linked disacharide tetrapeptide and tripeptide murein units (uncrosslinked, middle of chain) in the cytosol. murein D,D-carboxypeptidase (murein5p3p) (periplasm) (EC 3.4.16.4), no gene assigned.
- H2O + two linked disacharide tetrapeptide murein units (uncrosslinked, middle of chain) ⇌ D-Alanine + two linked disacharide tetrapeptide and tripeptide murein units (uncrosslinked, middle of chain) in the cytosol. murein L,D-carboxypeptidase (murein4p4p) (periplasm) (EC 3.4.17.13), no gene assigned.
- H2O + two linked disacharide tetrapeptide and tripeptide murein units (uncrosslinked, middle of chain) ⇌ D-Alanine + two linked disacharide tripeptide murein units (uncrosslinked, middle of chain) in the cytosol. murein L,D-carboxypeptidase (murein4p3p) (periplasm) (EC 3.4.17.13), no gene assigned.
- 45 ATP + 45 D-Alanine + Prenol-45n teichoic acid → 45 PPi + 45 AMP + Prenol-45n teichoic acid-alanine substituted in the cytosol. D-alanine-poly(phosphoribitol) ligase (EC 6.1.1.13), no gene assigned.
- H2O + two disacharide linked murein units, pentapeptide crosslinked tetrapeptide (A2pm->D-ala) (middle of chain) ⇌ two linked disacharide pentapeptide and tetrapeptide murein units (uncrosslinked, middle of chain) in the cytosol. murein D,D-endopeptidase (murein5px4p) (periplasm), no gene assigned.
- NADPH + H+ + L-Sorbose → NADP + Sorbitol in the cytosol. D-glucitol:NADP+ oxidoreductase (EC 1.1.1.289), no gene assigned.
- H2O + O2 + Prenyl-L-cysteine → H2O2 + L-Cysteine + Prenal in the cytosol. S-prenyl-L-cysteine:oxygen oxidoreductase (EC 1.8.3.5), no gene assigned.
- ATP + CoA + H+ + fa1 → PPi + AMP + fa1coa in the cytosol. FACOAL140(ISO) (EC 6.2.1.3), no gene assigned.
- ATP + CoA + H+ + fa4 → PPi + AMP + fa4coa in the cytosol. FACOAL150(anteiso) (EC 6.2.1.3), no gene assigned.
- ATP + CoA + H+ + fa3 → PPi + AMP + fa3coa in the cytosol. FACOAL150(ISO) (EC 6.2.1.3), no gene assigned.
- ATP + CoA + H+ + fa6 → PPi + AMP + fa6coa in the cytosol. FACOAL160(ISO) (EC 6.2.1.3), no gene assigned.
- ATP + CoA + H+ + fa12 → PPi + AMP + fa12coa in the cytosol. FACOAL170(anteiso) (EC 6.2.1.3), no gene assigned.
- ATP + CoA + H+ + fa11 → PPi + AMP + fa11coa in the cytosol. FACOAL170(ISO) (EC 6.2.1.3), no gene assigned.
- H2O2 + 2 Cl- + 2 RH ⇌ 2 H2O + 2 RCl in the cytosol. Chloride:hydrogen-peroxide oxidoreductase (EC 1.11.1.10), no gene assigned.
- H2O + Acyl-CoA → CoA + Carboxylic acid + H+ in the cytosol. Acyl-CoA hydrolase (EC 3.1.2.18, 3.1.2.19, 3.1.2.20), no gene assigned.
- H2O + NAD + RCHO → NADH + Carboxylic acid + 2 H+ in the cytosol. Aldehyde:NAD+ oxidoreductase (EC 1.2.1.3), no gene assigned.
- H2O + Acyl phosphate → Phosphate + Carboxylic acid + 2 H+ in the cytosol. Acyl phosphate phosphohydrolase (EC 3.6.1.7), no gene assigned.
- NADH + H+ + Ketone → NAD + Secondary alcohol in the cytosol. Secondary_alcohol:NAD+ oxidoreductase (EC 1.1.1.1), no gene assigned.
- H2O + Phosphate monoester → Phosphate + Alcohol + H+ in the cytosol. Orthophosphoric-monoester phosphohydrolase (alkaline optimum) (EC 3.1.3.1, 3.1.3.2), no gene assigned.
- H2O + O2 + RCHO → H2O2 + Carboxylic acid + H+ in the cytosol. Aldehyde:oxygen oxidoreductase (EC 1.2.3.1), no gene assigned.
- 2 S-Adenosyl-L-methionine + S + Dethiobiotin → 2 L-Methionine + BIOT + 2 5'-Deoxyadenosine in the cytosol. Dethiobiotin:sulfur sulfurtransferase (EC 2.8.1.6), no gene assigned.
- 2 NADH + H+ + L-Histidine → H2O + 2 NAD + L-Histidinal in the cytosol. L-Histidinal:NAD+ oxidoreductase (EC 1.1.1.23), no gene assigned.
- 2 H2O + Lecithin → 2 Carboxylic acid + 2 H+ + Glycerophosphocholine in the cytosol. 2-Lysophosphatidylcholine acylhydrolase (EC 3.1.1.5), no gene assigned.
- O2 + (S)-2-Hydroxyacid → H2O2 + 2-Oxo acid in the cytosol. (S)-2-Hydroxy-acid:oxygen 2-oxidoreductase (EC 1.1.3.15), no gene assigned.
- NADH + NH3 + 2-Oxo acid → H2O + NAD + alpha-Amino acid in the cytosol. rxn05778 (EC 1.4.1.1, 1.4.1.2, 1.4.1.3, 1.4.1.4, 1.4.1.5, 1.4.1.7, 1.4.1.8, 1.4.1.9, 1.4.1.10, 1.4.1.12, 1.4.1.15, 1.4.1.19, 1.4.1.20), no gene assigned.
- NADPH + NH3 + 2-Oxo acid → H2O + NADP + alpha-Amino acid in the cytosol. rxn05779 (EC 1.4.1.1, 1.4.1.2, 1.4.1.3, 1.4.1.4, 1.4.1.5, 1.4.1.7, 1.4.1.8, 1.4.1.9, 1.4.1.10, 1.4.1.12, 1.4.1.15, 1.4.1.19, 1.4.1.20), no gene assigned.
- H2O + Triglyceride → Carboxylic acid + H+ + 1,2-Diacyl-sn-glycerol in the cytosol. triacylglycerol acylhydrolase (EC 3.1.1.3, 3.1.1.34, 3.1.1.79), no gene assigned.
- H2O + 1,2-Diacyl-sn-glycerol → Carboxylic acid + H+ + 2-Glyceride in the cytosol. 1,2-Diacyl-sn-glycerol acylhydrolase (EC 3.1.1.3), no gene assigned.
- NADH + H+ + trans-2,3-Dehydroacyl-[acyl-carrier protein] → NAD + Acyl-[acyl-carrier protein] in the cytosol. acyl-[acyl-carrier-protein]:NAD+ oxidoreductase (EC 1.3.1.9), no gene assigned.
- NADH + H+ + Q → NAD + QH2 in the cytosol. NADH:ubiquinone oxidoreductase (EC 1.6.5.3), no gene assigned.
- H2O + 1-Haloalkane ⇌ H+ + 1-Alcohol + Halide in the cytosol. 1-Haloalkane halidohydrolase (EC 3.8.1.5), no gene assigned.
- UDP-N-acetylglucosamine + 1-Phosphatidyl-myo-inositol ⇌ UDP + N-Acetyl-D-glucosaminylphosphatidylinositol in the cytosol. UDP-N-acetyl-D-glucosamine:phosphatidylinositol (EC 2.4.1.198), no gene assigned.
- UDP-galactose + beta-D-Galactosyl-1,4-N-acetyl-D-glucosaminyl-R ⇌ UDP + alpha-D-Galactosyl-1,3-beta-D-galactosyl-1,4-N-acetyl-D- glucosaminyl-R in the cytosol. UDPgalactose:beta-D-galactosyl-1,4-N-acetyl-D-glucosaminide (EC 2.4.1.87), no gene assigned.
- S-Adenosyl-L-methionine + DNA adenine → S-Adenosyl-homocysteine + H+ + DNA 6-methylaminopurine in the cytosol. rxn06285 (EC 2.1.1.72), no gene assigned.
- tRNA uridine → tRNA pseudouridine in the cytosol. tRNA-uridine uracilmutase (EC 5.4.99.12), no gene assigned.
- H2O + alpha-L-Fucoside → Alcohol + L-Fucose in the cytosol. alpha-L-fucoside fucohydrolase (EC 3.2.1.51), no gene assigned.
- S-Adenosyl-L-methionine + Phospholipid olefinic fatty acid → S-Adenosyl-homocysteine + H+ + Phospholipid cyclopropane fatty acid in the cytosol. S-Adenosyl-L-methionine:unsaturated-phospholipid methyltransferase (EC 2.1.1.79), no gene assigned.
- H2O + ADP-D-ribosyl-[dinitrogen reductase] ⇌ ADP-D-ribose + [Dinitrogen reductase] in the cytosol. ADP-D-ribosyl-[dinitrogen reductase] ADPribosylhydrolase (EC 3.2.2.24), no gene assigned.
- H2O + GM3 → Neu5Ac + LacCer in the cytosol. rxn06394 (EC 3.2.1.18), no gene assigned.
- Base Q + tRNA guanine → H+ + Guanine + tRNA queuine in the cytosol. tRNA-guanine:queuine tRNA-ribosyltransferase (EC 2.4.2.29), no gene assigned.
- H2O + Monoamide of a dicarboxylic acid → NH3 + Dicarboxylate in the cytosol. Monoamide of a dicarboxylic acid amidohydrolase (EC 3.5.1.3), no gene assigned.
- NAD + Protein dithiol → NADH + H+ + Protein disulfide in the cytosol. NADH:protein-disulfide oxidoreductase (EC 1.8.1.8), no gene assigned.
- NADP + Protein dithiol ⇌ NADPH + H+ + Protein disulfide in the cytosol. NADPH:protein-disulfide oxidoreductase (EC 1.8.1.8), no gene assigned.
- UDP-glucose + (Glycerophosphate)n ⇌ UDP + alpha-D-Glucosylpoly(glycerol phosphate) in the cytosol. UDPglucose:poly(glycerol-phosphate) alpha-D-glucosyltransferase (EC 2.4.1.52), no gene assigned.
- GDP-L-fucose + beta-D-Galactosyl-R ⇌ GDP + alpha-L-Fucosyl-1,2-beta-D-galactosyl-R in the cytosol. GDP-L-fucose:beta-D-galactosyl-R 2-fucosyltransferase (EC 2.4.1.69), no gene assigned.
- H2O + S-(2-Hydroxyacyl)glutathione → GSH + 2-Hydroxy carboxylate in the cytosol. S-(2-Hydroxyacyl)glutathione hydrolase (EC 3.1.2.6), no gene assigned.
- 2 GSH + 2 H+ + Arsenate ⇌ H2O + Oxidized glutathione + Arsenite in the cytosol. arsenate reductase (EC 1.20.4.1), no gene assigned.
- H2O + N-Substituted aminoacyl-tRNA → H+ + tRNA + N-Substituted amino acid in the cytosol. Aminoacyl-tRNA aminoacylhydrolase (EC 3.1.1.29), no gene assigned.
- H2O + DGDG → Galactose + MGDG in the cytosol. Digalactosyl-diacylglycerol galactohydrolase (EC 3.2.1.22), no gene assigned.
- UDP-N-acetylglucosamine + N-Acetyl-D-glucosaminyldiphosphodolichol ⇌ UDP + Chitobiosyldiphosphodolichol in the cytosol. UDP-N-acetyl-D-glucosamine:N-acetyl-D-glucosaminyl diphosphodolichol (EC 2.4.1.141), no gene assigned.
- H2O + GD1a → Neu5Ac + GM1 in the cytosol. rxn06760 (EC 3.2.1.18), no gene assigned.
- H2O + GM1 → Galactose + GM2 in the cytosol. D-Galactosyl-N-acetyl-D-galactosaminyl-(N-acetylneuraminyl)-D- (EC 3.2.1.23), no gene assigned.
- H2O + GM2 → Neu5Ac + GA2 in the cytosol. rxn06752 (EC 3.2.1.18), no gene assigned.
- H2O + Cyanoglycoside → D-Glucose + Cyanohydrin in the cytosol. Cyanoglycoside glucohydrolase (EC 3.2.1.21), no gene assigned.
- cis-3-Chloro-2-propene-1-ol → 2 H+ + cis-3-Chloroallyl aldehyde in the cytosol. rxn06889 (EC 1.1.1.1), no gene assigned.
- H2O + Formyl-L-methionyl peptide ⇌ Formate + H+ + Methionyl peptide in the cytosol. Formyl-L-methionyl peptide amidohydrolase (EC 3.5.1.88), no gene assigned.
- H2O + Amide → NH3 + Carboxylic acid in the cytosol. rxn07056 (EC 3.5.1.1, 3.5.1.2, 3.5.1.3, 3.5.1.4, 3.5.1.5, 3.5.1.6, 3.5.1.12, 3.5.1.19, 3.5.1.20, 3.5.1.29, 3.5.1.30, 3.5.1.35, 3.5.1.38, 3.5.1.42, 3.5.1.43, 3.5.1.44), no gene assigned.
- UDPglucuronate + N-Acetyl-beta-D-galactosaminyl-(1->4)-beta-D- glucuronosylproteoglycan ⇌ UDP + beta-D-Glucuronosyl-(1->3)-N-acetyl-beta-D-galactosaminyl-(1->4)- beta-D-glucuronosylproteoglycan in the cytosol. alpha-D-glucuronate:N-acetyl-beta-D-galactosaminyl-(1->4)-beta-D- (EC 2.4.1.226), no gene assigned.
- NADH + H+ + Chinone → NAD + Quinol in the cytosol. NADH:quinone oxidoreductase (EC 1.6.5.2), no gene assigned.
- NADPH + H+ + 3-oxo-cis-dodec-5-enoyl-[acyl-carrier protein] → NADP + (R)-3-hydroxy-cis-dodec-5-enoyl-[acyl-carrier protein] in the cytosol. 3-oxoacyl-[acyl-carrier-protein] reductase (n-C12:1) (EC 1.1.1.100), no gene assigned.
- NADPH + H+ + 3-oxo-cis-myristol-7-eoyl-[acyl-carrier protein] → NADP + (R)-3-hydroxy-cis-myristol-7-eoyl-[acyl-carrier protein] in the cytosol. 3-oxoacyl-[acyl-carrier-protein] reductase (n-C14:1) (EC 1.1.1.100), no gene assigned.
- NADPH + H+ + 3-oxo-cis-palm-9-eoyl-[acyl-carrier protein] → NADP + (R)-3-hydroxy-cis-palm-9-eoyl-[acyl-carrier protein] in the cytosol. 3-oxoacyl-[acyl-carrier-protein] reductase (n-C16:1) (EC 1.1.1.100), no gene assigned.
- NADPH + H+ + 3-Oxooctadecanoyl-[acyl-carrier protein] → NADP + R-3-Hydroxyoctadecanoyl-acyl-carrierprotein- in the cytosol. 3-oxoacyl-[acyl-carrier-protein] reductase (n-C18:0) (EC 1.1.1.100), no gene assigned.
- NADPH + H+ + 3-oxo-cis-vacc-11-enoyl-[acyl-carrier protein] → NADP + (R)-3-hydroxy-cis-vacc-11-enoyl-[acyl-carrier protein] in the cytosol. 3-oxoacyl-[acyl-carrier-protein] reductase (n-C18:1) (EC 1.1.1.100), no gene assigned.
- NADPH + H+ + Acetoacetyl-ACP → NADP + (R)-3-Hydroxyacyl-[acyl-carrier protein] in the cytosol. 3-oxoacyl-[acyl-carrier-protein] reductase (n-C4:0) (EC 1.1.1.100), no gene assigned.